One subsystem of HepG2model (SysBioChalmers/EnzymeConstrained_humanModels), a genome-scale metabolic model of Homo sapiens: 29 reactions and 12 genes.

1. HMR_7225, EC 3.2.1.166
   H2O + heparan sulfate proteoglycan => [protein]-L-serine + heparan sulfate, free chain  (lysosome)
   Genes: HPSE2 or HPSE

2. HMR_7226, EC 3.1.6.14
   H2O + heparan sulfate, free chain => heparan sulfate, degradation product 1 + sulfate  (lysosome)
   Genes: GNS

3. HMR_7227, EC 3.10.1.1
   H2O + heparan sulfate, degradation product 1 => heparan sulfate, degradation product 2 + sulfate  (lysosome)
   Genes: SGSH

4. HMR_7228, EC 2.3.1.78
   acetyl-CoA [cytosol] + heparan sulfate, degradation product 2 [lysosome] => CoA [cytosol] + heparan sulfate, degradation product 3 [lysosome]
   Genes: HGSNAT

5. HMR_7229, EC 3.2.1.50
   H2O + heparan sulfate, degradation product 3 => heparan sulfate, degradation product 4 + N-acetylglucosamine  (lysosome)
   Genes: NAGLU

6. HMR_7230, EC 3.2.1.76
   H2O + heparan sulfate, degradation product 4 => heparan sulfate, degradation product 5 + L-iduronic acid  (lysosome)
   Genes: IDUA

7. HMR_7231, EC 3.1.6.14
   H2O + heparan sulfate, degradation product 5 => heparan sulfate, degradation product 6 + sulfate  (lysosome)
   Genes: GNS

8. HMR_7232, EC 3.10.1.1
   H2O + heparan sulfate, degradation product 6 => heparan sulfate, degradation product 7 + sulfate  (lysosome)
   Genes: SGSH

9. HMR_7233, EC 2.3.1.78
   acetyl-CoA [cytosol] + heparan sulfate, degradation product 7 [lysosome] => CoA [cytosol] + heparan sulfate, degradation product 8 [lysosome]
   Genes: HGSNAT

10. HMR_7234, EC 3.2.1.50
   H2O + heparan sulfate, degradation product 8 => heparan sulfate, degradation product 9 + N-acetylglucosamine  (lysosome)
   Genes: NAGLU

11. HMR_7235, EC 3.2.1.31
   H2O + heparan sulfate, degradation product 9 => glucuronate + heparan sulfate, degradation product 10  (lysosome)
   Genes: GUSB

12. HMR_7236
   H2O + heparan sulfate, degradation product 10 => heparan sulfate, degradation product 11 + sulfate  (lysosome)

13. HMR_7237, EC 3.1.6.14
   H2O + heparan sulfate, degradation product 11 => heparan sulfate, degradation product 12 + sulfate  (lysosome)
   Genes: GNS

14. HMR_7238, EC 3.10.1.1
   H2O + heparan sulfate, degradation product 12 => heparan sulfate, degradation product 13 + sulfate  (lysosome)
   Genes: SGSH

15. HMR_7239, EC 2.3.1.78
   acetyl-CoA [cytosol] + heparan sulfate, degradation product 13 [lysosome] => CoA [cytosol] + heparan sulfate, degradation product 14 [lysosome]
   Genes: HGSNAT

16. HMR_7240, EC 3.2.1.50
   H2O + heparan sulfate, degradation product 14 => heparan sulfate, degradation product 15 + N-acetylglucosamine  (lysosome)
   Genes: NAGLU

17. HMR_7241, EC 3.1.6.13
   H2O + heparan sulfate, degradation product 15 => heparan sulfate, degradation product 16 + sulfate  (lysosome)
   Genes: IDS

18. HMR_7242, EC 3.2.1.76
   H2O + heparan sulfate, degradation product 16 => heparan sulfate, degradation product 17 + L-iduronic acid  (lysosome)
   Genes: IDUA

19. HMR_7243
   H2O + heparan sulfate, degradation product 17 => heparan sulfate, degradation product 18 + sulfate  (lysosome)

20. HMR_7244, EC 3.10.1.1
   H2O + heparan sulfate, degradation product 18 => heparan sulfate, degradation product 19 + sulfate  (lysosome)
   Genes: SGSH

21. HMR_7245, EC 2.3.1.78
   acetyl-CoA [cytosol] + heparan sulfate, degradation product 19 [lysosome] => CoA [cytosol] + heparan sulfate, degradation product 20 [lysosome]
   Genes: HGSNAT

22. HMR_7246, EC 3.2.1.50
   H2O + heparan sulfate, degradation product 20 => heparan sulfate, degradation product 21 + N-acetylglucosamine  (lysosome)
   Genes: NAGLU

23. HMR_7247, EC 3.1.6.13
   H2O + heparan sulfate, degradation product 21 => heparan sulfate, degradation product 22 + sulfate  (lysosome)
   Genes: IDS

24. HMR_7248, EC 3.2.1.76
   H2O + heparan sulfate, degradation product 22 => heparan sulfate, degradation product 23 + L-iduronic acid  (lysosome)
   Genes: IDUA

25. HMR_7249
   H2O + heparan sulfate, degradation product 23 => heparan sulfate, degradation product 24 + sulfate  (lysosome)

26. HMR_7250, EC 3.2.1.50
   H2O + heparan sulfate, degradation product 24 => heparan sulfate, degradation product 25 + N-acetylglucosamine  (lysosome)
   Genes: NAGLU

27. HMR_7571, EC 3.2.1.31
   H2O + hyaluronate => glucuronate + hyaluronan degradation product 1  (lysosome)
   Genes: GUSB

28. HMR_7572, EC 3.2.1.52
   H2O + hyaluronan degradation product 1 => hyaluronan biosynthesis, precursor 1 + N-acetylglucosamine  (lysosome)
   Genes: HEXB or HEXD or HEXA

29. HMR_7573
   2 H2O + hyaluronan biosynthesis, precursor 1 => glucuronate + N-acetylglucosamine  (lysosome)
   Genes: GUSB

Genes: HPSE2, HPSE, GNS, SGSH, HGSNAT, NAGLU, IDUA, GUSB, IDS, HEXB, HEXD, HEXA

Subsystem: Heparan sulfate degradation